reductive TCA cycle II in an organism or community that the file does not name
Subsystem of GCA_000828055.2 (dienerlab/2026_strain_course), a genome-scale metabolic model of an organism or community that the file does not name. It holds 22 reactions and 25 genes.

reaction | equation | compartment | EC | gene rule | PMID
(S)-malate:NAD+ oxidoreductase | NAD + L-Malate <-> H+ + NADH + Oxaloacetate | cytosol | 1.1.1.37 | CP010523_2_461 | -
(3S)-citryl-CoA oxaloacetate-lyase (acetyl-CoA-forming) | (3S)-Citryl-CoA <-> H+ + Acetyl-CoA + Oxaloacetate | cytosol | 4.1.3.34 | CP010523_2_4343 and CP010523_2_4344 | -
pyruvate ferredoxin oxidoreductase | H+ + CO2 + Acetyl-CoA + 2 Reducedferredoxin <-> Pyruvate + CoA + 2 Oxidizedferredoxin | cytosol | 1.2.7.1 | - | -
(S)-malate hydro-lyase (fumarate-forming) | L-Malate <-> H2O + Fumarate | cytosol | 4.2.1.2 | CP010523_2_2705 or CP010523_2_2735 or CP010523_2_2736 or CP010523_2_4713 | -
fumarate reductase | Fumarate + Menaquinol 8 -> Succinate + Menaquinone 8 | cytosol | 1.3.5.1 | (CP010523_2_1216 or CP010523_2_3639 or CP010523_2_4688 or CP010523_2_4689) and CP010523_2_4690 and CP010523_2_4691 | -
Succinate:CoA ligase (ADP-forming) | ATP + CoA + Succinate <-> Phosphate + ADP + Succinyl-CoA | cytosol | 6.2.1.5 | (CP010523_2_2151 or CP010523_2_2711 or CP010523_2_3634) and (CP010523_2_2152 or CP010523_2_2712 or CP010523_2_3633) | -
fumarate reductase complex (i.e. FRD, involved in anaerobic respiration, repressed in aerobic respiration) | Succinate + Ubiquinone-8 -> Fumarate + Ubiquinol-8 | cytosol | 1.3.5.1 | (CP010523_2_1216 or CP010523_2_3639 or CP010523_2_4688 or CP010523_2_4689) and CP010523_2_4690 and CP010523_2_4691 | -
fumarate reductase | Fumarate + 2-Demethylmenaquinol 8 -> Succinate + 2-Demethylmenaquinone 8 | cytosol | 1.3.5.1 | (CP010523_2_1216 or CP010523_2_3639 or CP010523_2_4688 or CP010523_2_4689) and CP010523_2_4690 and CP010523_2_4691 | -
Succinic dehydrogenase | Succinate + Ubiquinone-6 -> Fumarate + Ubiquinol-6 | cytosol | 1.3.5.1 | (CP010523_2_1216 or CP010523_2_3639 or CP010523_2_4688 or CP010523_2_4689) and CP010523_2_4690 and CP010523_2_4691 | -
fumarate reductase | Fumarate + Menaquinol6 -> Succinate + Menaquinone6 | cytosol | 1.3.5.1 | (CP010523_2_1216 or CP010523_2_3639 or CP010523_2_4688 or CP010523_2_4689) and CP010523_2_4690 and CP010523_2_4691 | -
succinate dehydrogenase (menaquinol 7:0 proton) | Fumarate [cytosol] + mql7 [extracellular space] <-> Succinate [cytosol] + Menaquinone 7 [extracellular space] | several | 1.3.5.1 | (CP010523_2_1216 or CP010523_2_3639 or CP010523_2_4688 or CP010523_2_4689) and CP010523_2_4690 and CP010523_2_4691 | -
succinate dehydrogenase (methylmenaquinol 7: 0proton) | Fumarate [cytosol] + methymenaquinol 7 [extracellular space] -> Succinate [cytosol] + methylmenaquinone 7 [extracellular space] | several | 1.3.5.1 | (CP010523_2_1216 or CP010523_2_3639 or CP010523_2_4688 or CP010523_2_4689) and CP010523_2_4690 and CP010523_2_4691 | -
citrate hydroxymutase | Citrate <-> Isocitrate | cytosol | 4.2.1.3 | CP010523_2_3004 or CP010523_2_4250 | -
isocitrate hydro-lyase (cis-aconitate-forming) | Isocitrate <-> H2O + cis-Aconitate | cytosol | 4.2.1.3 | CP010523_2_3004 or CP010523_2_4250 | -
citrate hydro-lyase (cis-aconitate-forming) | Citrate <-> H2O + cis-Aconitate | cytosol | 4.2.1.3 | CP010523_2_3004 or CP010523_2_4250 | -
isocitrate hydro-lyase (cis-aconitate-forming) | D-threo-Isocitric acid <-> H2O + cis-Aconitate | cytosol | 4.2.1.3 | CP010523_2_3004 or CP010523_2_4250 | -
isocitrate hydro-lyase (cis-aconitate-forming) | D-erythro-Isocitric acid <-> H2O + cis-Aconitate | cytosol | 4.2.1.3 | CP010523_2_3004 or CP010523_2_4250 | -
Itaconate:CoA ligase (ADP-forming) | H+ + ATP + CoA + Itaconate <-> Phosphate + ADP + Itaconyl-CoA | cytosol | 6.2.1.5 | (CP010523_2_2151 or CP010523_2_2711 or CP010523_2_3634) and (CP010523_2_2152 or CP010523_2_2712 or CP010523_2_3633) | -
3-(3,5-Diiodo-4-hydroxyphenyl)lactate:NAD+ oxidoreductase | NAD + 3-(3,5-Diiodo-4-hydroxyphenyl)lactate <-> H+ + NADH + 3,5-Diiodo-4-hydroxyphenylpyruvate | cytosol | 1.1.1.37 | CP010523_2_461 | -
rxn11735 | ATP + 2-Oxoglutarate + H2CO3 -> Phosphate + H+ + ADP + Oxalosuccinate | cytosol | 6.4.1.7 | (CP010523_2_2485 or CP010523_2_440) and (CP010523_2_4349 or CP010523_2_468) | -
citrate hydroxymutase | Citrate <-> D-threo-Isocitric acid | cytosol | 4.2.1.3 | CP010523_2_3004 or CP010523_2_4250 | -
citrate hydroxymutase | Citrate <-> D-erythro-Isocitric acid | cytosol | 4.2.1.3 | CP010523_2_3004 or CP010523_2_4250 | -

Genes: CP010523_2_461, CP010523_2_4343, CP010523_2_4344, CP010523_2_2151, CP010523_2_2711, CP010523_2_3634, CP010523_2_2152, CP010523_2_2712, CP010523_2_3633, CP010523_2_2705, CP010523_2_2735, CP010523_2_2736, CP010523_2_4713, CP010523_2_3004, CP010523_2_4250, CP010523_2_1216, CP010523_2_3639, CP010523_2_4688, CP010523_2_4689, CP010523_2_4690, CP010523_2_4691, CP010523_2_2485, CP010523_2_440, CP010523_2_4349, CP010523_2_468